Fructose and mannose metabolism in Prochlorococcus marinus subsp. pastoris str. CCMP1986
Subsystem of Model Exported from COBRA Toolbox (segrelab/Prochlorococcus_Model), a genome-scale metabolic model of Prochlorococcus marinus subsp. pastoris str. CCMP1986. It holds 5 reactions and 7 genes.

reaction | equation | compartment | EC | gene rule | PMID
ATP:D-fructose 6-phosphotransferase | ATP + D-Fructose <-> ADP + D-Fructose 6-phosphate | cytoplasm | - | COBRAProtein531 | -
GDP:D-mannose-1-phosphate guanylyltransferase | GDP + D-Mannose 1-phosphate -> Orthophosphate + GDP-mannose | cytoplasm | - | COBRAProtein51 and COBRAProtein419 and COBRAProtein410 | -
GDP-alpha-D-mannose 4,6-hydro-lyase | GDP-mannose -> H2O + GDP-4-dehydro-6-deoxy-D-mannose | cytoplasm | - | COBRAProtein416 | -
GDP-L-fucose:NADP+ 4-oxidoreductase | NADPH + H+ + GDP-4-dehydro-6-deoxy-D-mannose <-> NADP+ + GDP-L-fucose | cytoplasm | - | COBRAProtein415 | -
GTP:alpha-D-mannose-1-phosphate guanylyltransferase | GTP + D-Mannose 1-phosphate -> Diphosphate + GDP-mannose | cytoplasm | - | COBRAProtein51 and COBRAProtein112 | -

Genes: COBRAProtein531, COBRAProtein51, COBRAProtein419, COBRAProtein410, COBRAProtein112, COBRAProtein416, COBRAProtein415